Path2Models BMID000000140810: Novobiocin biosynthesis
Organism: Vibrio cholerae O1 str. 2010EL-1786
2 reactions and 3 genes.
The model assigns no subsystems; reactions are grouped by the KEGG pathway of their KEGG reaction, so a group may be only a fragment of its pathway. Arrows are two-way because the pipeline did not curate directions.

1. L-tyrosine:2-oxoglutarate aminotransferase (MNXR32524_i), EC 2.6.1.1, 2.6.1.5, 2.6.1.57, 2.6.1.9
   2-oxoglutarate + L-tyrosine zwitterion <=> 3-(4-hydroxyphenyl)pyruvate + L-glutamate  (intracellular)
   Genes: Vch1786_I0638 or Vch1786_I0796

2. Prephenate:NAD+ oxidoreductase(decarboxylating) (MNXR4402_i), EC 1.3.1.12, 1.3.1.43, 1.3.1.52
   prephenate + NAD(+) <=> NADH(2-) + CO(2) + 3-(4-hydroxyphenyl)pyruvate  (intracellular)
   Genes: Vch1786_I0200